A KEGG organism pathway
Organism: Aquisalimonas sp. 2447 (Prokaryotes > Bacteria > other Gammaproteobacteria > Aquisalimonas) (part 8 of 8)
The steps and any description are KEGG's general ones. This genome's genes are matched to them by orthology.

Further reactions:
- 3'-Phosphoadenylyl sulfate <=> Adenylyl sulfate. 3'-Phosphoadenylyl sulfate + H2O <=> Adenylyl sulfate + Orthophosphate (R00508, EC 3.1.3.7). Catalysed by 3'(2'), 5'-bisphosphate nucleotidase: cysQ (HC341_16415), cysQ (HC341_17095).
- sn-Glycerol 3-phosphate <=> Glycerone phosphate. sn-Glycerol 3-phosphate + NAD+ <=> Glycerone phosphate + NADH + H+ (R00842, EC 1.1.1.94). Catalysed by glycerol-3-phosphate dehydrogenase (NAD(P)+): HC341_00085.
- sn-Glycerol 3-phosphate <=> Glycerone phosphate. sn-Glycerol 3-phosphate + NADP+ <=> Glycerone phosphate + NADPH + H+ (R00844, EC 1.1.1.94). Catalysed by glycerol-3-phosphate dehydrogenase (NAD(P)+): HC341_00085.
- sn-Glycerol 3-phosphate <=> Glycerol. ATP + Glycerol <=> ADP + sn-Glycerol 3-phosphate (R00847, EC 2.7.1.30). Catalysed by glycerol kinase: glpK (HC341_17215).
- sn-Glycerol 3-phosphate <=> Glycerone phosphate. sn-Glycerol 3-phosphate + FAD <=> Glycerone phosphate + FADH2 (R00848, EC 1.1.5.3). Catalysed by glycerol-3-phosphate dehydrogenase: glpD (HC341_17205).
- sn-Glycerol 3-phosphate <=> 1-Acyl-sn-glycerol 3-phosphate. Acyl phosphate + sn-Glycerol 3-phosphate <=> 1-Acyl-sn-glycerol 3-phosphate + Orthophosphate (R12241, EC 2.3.1.275). Catalysed by acyl phosphate:glycerol-3-phosphate acyltransferase: plsY (HC341_17825).
- 1,2-Diacyl-sn-glycerol <=> Phosphatidate. ATP + 1,2-Diacyl-sn-glycerol <=> ADP + Phosphatidate (R02240, EC 2.7.1.107). Catalysed by diacylglycerol kinase (ATP): HC341_01935.
- CDP-diacylglycerol <=> Phosphatidylglycerophosphate. CDP-diacylglycerol + sn-Glycerol 3-phosphate <=> CMP + Phosphatidylglycerophosphate (R01801, EC 2.7.8.5). Catalysed by CDP-diacylglycerol---glycerol-3-phosphate 3-phosphatidyltransferase: pgsA (HC341_09835).
- Phosphatidylglycerophosphate <=> Phosphatidylglycerol. Phosphatidylglycerophosphate + H2O <=> Phosphatidylglycerol + Orthophosphate (R02029, EC 3.1.3.27). Catalysed by phosphatidylglycerophosphatase A: HC341_03260.
- Cardiolipin <=> Phosphatidylglycerol. 2 Phosphatidylglycerol <=> Cardiolipin + Glycerol (R07390, EC 2.7.8.-). Catalysed by cardiolipin synthase A/B: HC341_01165.
- D-Glucose 6-phosphate <=> D-Fructose 6-phosphate (R00771, EC 5.3.1.9). Catalysed by glucose-6-phosphate isomerase: pgi.
- Glutathione <=> Cys-Gly. Glutathione + H2O <=> Cys-Gly + L-Glutamate (R00494, EC 3.4.19.13). Catalysed by gamma-glutamyltranspeptidase / glutathione hydrolase: ggt (HC341_17465).
- Cys-Gly <=> Glycine + L-Cysteine. Cys-Gly + H2O <=> L-Cysteine + Glycine (R00899, EC 3.4.11.1, 3.4.11.2). Catalysed by leucyl aminopeptidase: HC341_12965; aminopeptidase N: pepN (HC341_10295).
- Glutathione <=> (5-L-Glutamyl)-L-amino acid. Glutathione + L-Amino acid <=> Cys-Gly + (5-L-Glutamyl)-L-amino acid (R01262, EC 2.3.2.2). Catalysed by gamma-glutamyltranspeptidase / glutathione hydrolase: ggt.
- Glutathione <=> R-S-Glutathione. RX + Glutathione <=> Halide + R-S-Glutathione (R03522, EC 2.5.1.18). Catalysed by glutathione S-transferase: HC341_05050, HC341_09140.
- R-S-Glutathione <=> R-S-Cysteinylglycine. R-S-Glutathione + H2O <=> R-S-Cysteinylglycine + L-Glutamate (R03916, EC 2.3.2.2). Catalysed by gamma-glutamyltranspeptidase / glutathione hydrolase: ggt.
- R-S-Cysteinylglycine <=> S-Substituted L-cysteine. R-S-Cysteinylglycine + H2O <=> S-Substituted L-cysteine + Glycine (R04951, EC 3.4.11.1, 3.4.11.2). Catalysed by leucyl aminopeptidase: HC341_12965; aminopeptidase N: pepN.
- Glutathione disulfide <=> Glutathione. 2 Glutathione + NADP+ <=> Glutathione disulfide + NADPH + H+ (R00115, EC 1.8.1.7). Catalysed by glutathione reductase (NADPH): gorA (HC341_00900).
- Glutathione <=> 5-Oxoproline + Cys-Gly. Glutathione <=> Cys-Gly + 5-Oxoproline (R11861, EC 4.3.2.7). Catalysed by glutathione-specific gamma-glutamylcyclotransferase: HC341_03085.
- Nitroalkane <=> Nitrite. Ethylnitronate + Oxygen + Reduced FMN <=> Acetaldehyde + Nitrite + FMN + H2O (R00025, EC 1.13.12.16). Catalysed by nitronate monooxygenase: HC341_03050, HC341_04315.
- (R)-Malate <=> Pyruvate. (R)-Malate + NAD+ <=> Pyruvate + CO2 + NADH + H+ (R00215, EC 1.1.1.83). Catalysed by tartrate dehydrogenase/decarboxylase / D-malate dehydrogenase: HC341_03460.
- 4-Hydroxy-2-oxoglutarate <=> Glyoxylate. 4-Hydroxy-2-oxoglutarate <=> Pyruvate + Glyoxylate (R00470, EC 4.1.3.42). Catalysed by 2-dehydro-3-deoxyphosphogluconate aldolase / (4S)-4-hydroxy-2-oxoglutarate aldolase: eda.
- L-Asparagine <=> L-Aspartate. ATP + L-Aspartate + L-Glutamine + H2O <=> AMP + Diphosphate + L-Asparagine + L-Glutamate (R00578, EC 6.3.5.4). Catalysed by asparagine synthase (glutamine-hydrolysing): asnB (HC341_15990).
- ITP <=> IMP. ITP + H2O <=> IMP + Diphosphate (R00720, EC 3.6.1.66). Catalysed by XTP/dITP diphosphohydrolase: rdgB; nucleoside triphosphate diphosphatase: mazG.
- ITP <=> IDP. ATP + IDP <=> ADP + ITP (R00722, EC 2.7.4.6). Catalysed by nucleoside-diphosphate kinase: ndk.
- Ethanol <=> Acetaldehyde. Ethanol + NAD+ <=> Acetaldehyde + NADH + H+ (R00754, EC 1.1.1.1). Catalysed by S-(hydroxymethyl)glutathione dehydrogenase / alcohol dehydrogenase: HC341_18260.
- P1,P4-Bis(5'-uridyl) tetraphosphate <=> UTP. P1,P4-Bis(5'-uridyl) tetraphosphate + H2O <=> UTP + UMP (R00969, EC 3.6.1.17). Catalysed by bis(5'-nucleosidyl)-tetraphosphatase: HC341_00990.
- ADP-ribose <=> D-Ribose 5-phosphate. ADP-ribose + H2O <=> AMP + D-Ribose 5-phosphate (R01054, EC 3.6.1.13, 3.6.1.-). Catalysed by ADP-ribose diphosphatase: HC341_09790; ADP compounds hydrolase: nudE (HC341_17090).
- P1,P4-Bis(5'-guanosyl) tetraphosphate <=> GTP. P1,P4-Bis(5'-guanosyl) tetraphosphate + H2O <=> GTP + GMP (R01232, EC 3.6.1.17). Catalysed by bis(5'-nucleosidyl)-tetraphosphatase: HC341_00990.
- O-Acetyl-L-homoserine <=> L-Homocysteine. O-Acetyl-L-homoserine + Hydrogen sulfide <=> L-Homocysteine + Acetate (R01287, EC 2.5.1.49). Catalysed by O-acetylhomoserine (thiol)-lyase: HC341_03515, HC341_10665, HC341_14675.
- Acyl-[acyl-carrier protein] <=> trans-2,3-Dehydroacyl-[acyl-carrier protein]. Acyl-[acyl-carrier protein] + NADP+ <=> trans-2,3-Dehydroacyl-[acyl-carrier protein] + NADPH + H+ (R01404, EC 1.3.1.10). Catalysed by enoyl-[acyl-carrier protein] reductase I: HC341_12685, fabI.
- 5-Methylcytosine <=> Thymine. 5-Methylcytosine + H2O <=> Thymine + Ammonia (R01411, EC 3.5.4.1). Catalysed by cytosine/creatinine deaminase: HC341_02755.
- Cob(I)alamin <=> Cobamide coenzyme. ATP + Cob(I)alamin <=> Triphosphate + Cobamide coenzyme (R01492, EC 2.5.1.17). Catalysed by cob(I)alamin adenosyltransferase: HC341_01605; cob(I)alamin adenosyltransferase: cobO.
- Deoxycytidine <=> dCMP. dCMP + H2O <=> Deoxycytidine + Orthophosphate (R01664, EC 3.1.3.5). Catalysed by 5'-nucleotidase: HC341_09635; 5'/3'-nucleotidase: surE.
- Butanoic acid <=> Butanoyl-CoA. ATP + Butanoic acid + CoA <=> AMP + Diphosphate + Butanoyl-CoA (R01176, EC 6.2.1.2). Catalysed by medium-chain acyl-CoA synthetase: HC341_08730.
- Pyridoxal <=> Pyridoxamine. Pyridoxamine + H2O + Oxygen <=> Pyridoxal + Ammonia + Hydrogen peroxide (R01710, EC 1.4.3.5). Catalysed by pyridoxamine 5'-phosphate oxidase: pdxH.
- Pyridoxal <=> Pyridoxine. Pyridoxine + Oxygen <=> Pyridoxal + Hydrogen peroxide (R01711, EC 1.4.3.5). Catalysed by pyridoxamine 5'-phosphate oxidase: pdxH.
- (R)-S-Lactoylglutathione <=> (R)-Lactate. (R)-S-Lactoylglutathione + H2O <=> Glutathione + (R)-Lactate (R01736, EC 3.1.2.6). Catalysed by hydroxyacylglutathione hydrolase: gloB (HC341_03715).
- O-Acetyl-L-homoserine <=> L-Homoserine. Acetyl-CoA + L-Homoserine <=> CoA + O-Acetyl-L-homoserine (R01776, EC 2.3.1.31). Catalysed by homoserine O-acetyltransferase/O-succinyltransferase: HC341_02440, HC341_06160.
- O-Acetyl-L-homoserine <=> L-Homocysteine. O-Acetyl-L-homoserine + Thiosulfate + Thioredoxin + H+ <=> L-Homocysteine + Sulfite + Thioredoxin disulfide + Acetate (R02026). Catalysed by O-acetylhomoserine (thiol)-lyase: HC341_03515, HC341_10665, HC341_14675.
- N-Methylhistamine <=> Methylimidazole acetaldehyde. N-Methylhistamine + H2O + Oxygen <=> Methylimidazole acetaldehyde + Ammonia + Hydrogen peroxide (R04674, EC 1.4.3.4). Catalysed by monoamine oxidase: HC341_04125, HC341_18465.
- Nicotinamide-beta-riboside <=> Nicotinamide D-ribonucleotide. Nicotinamide D-ribonucleotide + H2O <=> Nicotinamide-beta-riboside + Orthophosphate (R02323, EC 3.1.3.5). Catalysed by 5'-nucleotidase: HC341_09635; 5'/3'-nucleotidase: surE.
- Nicotinamide D-ribonucleotide <=> NAD+. NAD+ + H2O <=> AMP + Nicotinamide D-ribonucleotide (R00103, EC 3.6.1.22, 3.6.1.9). Catalysed by NAD+ diphosphatase: nudC; nucleoside triphosphate diphosphatase: mazG.
- Nicotinamide D-ribonucleotide <=> NAD+. ATP + Nicotinamide D-ribonucleotide <=> Diphosphate + NAD+ (R00137, EC 2.7.7.18). Catalysed by nicotinate-nucleotide adenylyltransferase: nadD.
- Nicotinamide D-ribonucleotide <=> Nicotinate D-ribonucleotide. Nicotinamide D-ribonucleotide + H2O <=> Nicotinate D-ribonucleotide + Ammonia (R02322, EC 3.5.1.42). Catalysed by nicotinamide-nucleotide amidase: HC341_08110.
- Deoxyuridine <=> dUMP. dUMP + H2O <=> Deoxyuridine + Orthophosphate (R02102, EC 3.1.3.5). Catalysed by 5'-nucleotidase: HC341_09635; 5'/3'-nucleotidase: surE.
- (R)-S-Lactoylglutathione <=> Methylglyoxal. (R)-S-Lactoylglutathione <=> Glutathione + Methylglyoxal (R02530, EC 4.4.1.5). Catalysed by lactoylglutathione lyase: gloA (HC341_08045), HC341_14740.
- beta-D-Fructose 6-phosphate <=> alpha-D-Glucose 6-phosphate. alpha-D-Glucose 6-phosphate <=> beta-D-Fructose 6-phosphate (R02740, EC 5.3.1.9). Catalysed by glucose-6-phosphate isomerase: pgi.
- 3-Oxoacyl-[acyl-carrier protein] <=> (3R)-3-Hydroxyacyl-[acyl-carrier protein]. (3R)-3-Hydroxyacyl-[acyl-carrier protein] + NADP+ <=> 3-Oxoacyl-[acyl-carrier protein] + NADPH + H+ (R02767, EC 1.1.1.100). Catalysed by 3-oxoacyl-[acyl-carrier protein] reductase: fabG.
- (3R)-3-Hydroxyacyl-[acyl-carrier protein] <=> trans-2,3-Dehydroacyl-[acyl-carrier protein]. (3R)-3-Hydroxyacyl-[acyl-carrier protein] <=> trans-2,3-Dehydroacyl-[acyl-carrier protein] + H2O (R10208, EC 4.2.1.59). Catalysed by 3-hydroxyacyl-[acyl-carrier protein] dehydratase / trans-2-decenoyl-[acyl-carrier protein] isomerase: fabA; 3-hydroxyacyl-[acyl-carrier-protein] dehydratase: fabZ.
- UDP-N-acetylmuramoyl-L-alanine <=> UDP-N-acetylmuramoyl-L-alanyl-D-glutamate. ATP + UDP-N-acetylmuramoyl-L-alanine + D-Glutamate <=> ADP + Orthophosphate + UDP-N-acetylmuramoyl-L-alanyl-D-glutamate (R02783, EC 6.3.2.9). Catalysed by UDP-N-acetylmuramoylalanine--D-glutamate ligase: HC341_14385.
- UDP-N-acetylmuramoyl-L-alanyl-gamma-D-glutamyl-L-lysine <=> UDPMurNAc(oyl-L-Ala-D-gamma-Glu-L-Lys-D-Ala-D-Ala). ATP + UDP-N-acetylmuramoyl-L-alanyl-gamma-D-glutamyl-L-lysine + D-Alanyl-D-alanine <=> ADP + Orthophosphate + UDPMurNAc(oyl-L-Ala-D-gamma-Glu-L-Lys-D-Ala-D-Ala) (R04573, EC 6.3.2.10). Catalysed by UDP-N-acetylmuramoyl-tripeptide--D-alanyl-D-alanine ligase: HC341_14395.
- UDPMurNAc(oyl-L-Ala-D-gamma-Glu-L-Lys-D-Ala-D-Ala) <=> MurAc(oyl-L-Ala-D-gamma-Glu-L-Lys-D-Ala-D-Ala)-diphospho-undecaprenol. UDPMurNAc(oyl-L-Ala-D-gamma-Glu-L-Lys-D-Ala-D-Ala) + di-trans,poly-cis-Undecaprenyl phosphate <=> UMP + MurAc(oyl-L-Ala-D-gamma-Glu-L-Lys-D-Ala-D-Ala)-diphospho-undecaprenol (R05629, EC 2.7.8.13). Catalysed by phospho-N-acetylmuramoyl-pentapeptide-transferase: HC341_14390.
- MurAc(oyl-L-Ala-D-gamma-Glu-L-Lys-D-Ala-D-Ala)-diphospho-undecaprenol <=> Undecaprenyl-diphospho-N-acetylmuramoyl-(N-acetylglucosamine)-L-alanyl-gamma-D-glutamyl-L-lysyl-D-alanyl-D-alanine. MurAc(oyl-L-Ala-D-gamma-Glu-L-Lys-D-Ala-D-Ala)-diphospho-undecaprenol + UDP-N-acetyl-alpha-D-glucosamine <=> Undecaprenyl-diphospho-N-acetylmuramoyl-(N-acetylglucosamine)-L-alanyl-gamma-D-glutamyl-L-lysyl-D-alanyl-D-alanine + UDP (R05662, EC 2.4.1.227). Catalysed by UDP-N-acetylglucosamine--N-acetylmuramyl-(pentapeptide) pyrophosphoryl-undecaprenol N-acetylglucosamine transferase: murG.
- P1,P4-Bis(5'-xanthosyl) tetraphosphate <=> XTP. P1,P4-Bis(5'-xanthosyl) tetraphosphate + H2O <=> XTP + Xanthosine 5'-phosphate (R02805, EC 3.6.1.17). Catalysed by bis(5'-nucleosidyl)-tetraphosphatase: HC341_00990.
- XTP <=> Xanthosine 5'-phosphate. XTP + H2O <=> Xanthosine 5'-phosphate + Diphosphate (R02720, EC 3.6.1.66). Catalysed by XTP/dITP diphosphohydrolase: rdgB.
- 5-Hydroxyindoleacetaldehyde <=> Serotonin. Serotonin + H2O + Oxygen <=> 5-Hydroxyindoleacetaldehyde + Ammonia + Hydrogen peroxide (R02908, EC 1.4.3.4). Catalysed by monoamine oxidase: HC341_04125, HC341_18465.
- Pantetheine <=> Pantetheine 4'-phosphate. ATP + Pantetheine <=> ADP + Pantetheine 4'-phosphate (R02971, EC 2.7.1.33). Catalysed by type III pantothenate kinase: HC341_01790.
- Vinylacetyl-CoA <=> Crotonoyl-CoA (R03031, EC 5.3.3.3). Catalysed by 4-hydroxybutyryl-CoA dehydratase / vinylacetyl-CoA-Delta-isomerase: HC341_03525.
- UDP-N-acetylmuramoyl-L-alanine <=> UDP-N-acetylmuramate. ATP + UDP-N-acetylmuramate + L-Alanine <=> ADP + Orthophosphate + UDP-N-acetylmuramoyl-L-alanine (R03193, EC 6.3.2.8). Catalysed by UDP-N-acetylmuramate--alanine ligase: murC (HC341_14370).
- 3'-AMP <=> Adenosine. 3'-AMP + H2O <=> Adenosine + Orthophosphate (R01562, EC 3.1.3.6). Catalysed by 5'/3'-nucleotidase: surE.
- 3'-UMP <=> Uridine. 3'-UMP + H2O <=> Uridine + Orthophosphate (R01877, EC 3.1.3.6). Catalysed by 5'/3'-nucleotidase: surE.
- Cyanate <=> Carbamate. Cyanate + H+ + HCO3- <=> CO2 + Carbamate (R03546, EC 4.2.1.104). Catalysed by cyanate lyase: cynS (HC341_07940).
- Carbamate <=> Carbamoyl phosphate. ATP + Carbamate <=> ADP + Carbamoyl phosphate (R01395, EC 6.3.5.5). Catalysed by carbamoyl-phosphate synthase large subunit: carB; carbamoyl-phosphate synthase small subunit: carA.
- L-Selenocysteine <=> L-Alanine + Hydrogen selenide. L-Selenocysteine + Reduced acceptor <=> Hydrogen selenide + L-Alanine + Acceptor (R03599, EC 4.4.1.16). Catalysed by cysteine desulfurase / selenocysteine lyase: HC341_13240.
- Hydrogen selenide <=> Selenophosphoric acid. ATP + Hydrogen selenide + H2O <=> AMP + Selenophosphoric acid + Orthophosphate (R03595, EC 2.7.9.3). Catalysed by selenide, water dikinase: selD (HC341_03540).
- Selenophosphoric acid <=> L-Selenocysteinyl-tRNA(Sec). L-Seryl-tRNA(Sec) + Selenophosphoric acid <=> L-Selenocysteinyl-tRNA(Sec) + Orthophosphate (R08219, EC 2.9.1.1). Catalysed by L-seryl-tRNA(Ser) seleniumtransferase: HC341_01825.
- Glutaminyl-tRNA <=> L-Glutamine. ATP + L-Glutamine + tRNA(Gln) <=> AMP + Diphosphate + Glutaminyl-tRNA (R03652, EC 6.1.1.18). Catalysed by glutaminyl-tRNA synthetase: HC341_11870.
- Aminoacetone <=> Methylglyoxal. Aminoacetone + H2O + Oxygen <=> Methylglyoxal + Ammonia + Hydrogen peroxide (R02529, EC 1.4.3.21, 1.4.3.4). Catalysed by monoamine oxidase: HC341_04125, HC341_18465; primary-amine oxidase: HC341_01910.
- Phylloquinone <=> Phylloquinol. Phylloquinone + NADH + H+ <=> Phylloquinol + NAD+ (R03816, EC 1.6.5.2). Catalysed by NAD(P)H dehydrogenase (quinone): wrbA.
- Glutaminyl-tRNA <=> L-Glutamyl-tRNA(Gln). Glutaminyl-tRNA + L-Glutamate + Orthophosphate + ADP <=> L-Glutamyl-tRNA(Gln) + L-Glutamine + ATP + H2O (R03905, EC 6.3.5.7). Catalysed by aspartyl-tRNA(Asn)/glutamyl-tRNA(Gln) amidotransferase subunit A: HC341_04485, gatA (HC341_15295); aspartyl-tRNA(Asn)/glutamyl-tRNA(Gln) amidotransferase subunit B: gatB (HC341_15290); aspartyl-tRNA(Asn)/glutamyl-tRNA(Gln) amidotransferase subunit C: gatC (HC341_15300).
- 3'-CMP <=> Cytidine. 3'-CMP + H2O <=> Cytidine + Orthophosphate (R02370, EC 3.1.3.6). Catalysed by 5'/3'-nucleotidase: surE.
- 3-Hydroxyisovaleryl-CoA <=> 3-Methylcrotonyl-CoA. 3-Hydroxyisovaleryl-CoA <=> 3-Methylcrotonyl-CoA + H2O (R04137, EC 4.2.1.17). Catalysed by enoyl-CoA hydratase: HC341_14870; 3-hydroxyacyl-CoA dehydrogenase / enoyl-CoA hydratase / 3-hydroxybutyryl-CoA epimerase: fadJ, HC341_10725.
- (2S,3S)-3-Hydroxy-2-methylbutanoyl-CoA <=> 2-Methylacetoacetyl-CoA. (2S,3S)-3-Hydroxy-2-methylbutanoyl-CoA + NAD+ <=> 2-Methylacetoacetyl-CoA + NADH + H+ (R04203, EC 1.1.1.35). Catalysed by 3-hydroxyacyl-CoA dehydrogenase / enoyl-CoA hydratase / 3-hydroxybutyryl-CoA epimerase: fadJ, HC341_10725.
- (2S,3S)-3-Hydroxy-2-methylbutanoyl-CoA <=> 2-Methylbut-2-enoyl-CoA. (2S,3S)-3-Hydroxy-2-methylbutanoyl-CoA <=> 2-Methylbut-2-enoyl-CoA + H2O (R04204, EC 4.2.1.17). Catalysed by enoyl-CoA hydratase: HC341_14870; 3-hydroxyacyl-CoA dehydrogenase / enoyl-CoA hydratase / 3-hydroxybutyryl-CoA epimerase: fadJ, HC341_10725.
- 2-Methylbut-2-enoyl-CoA <=> (S)-2-Methylbutanoyl-CoA. (S)-2-Methylbutanoyl-CoA + Acceptor <=> 2-Methylbut-2-enoyl-CoA + Reduced acceptor (R03172, EC 1.3.8.7). Catalysed by acyl-CoA dehydrogenase: HC341_04770, HC341_11390, HC341_11760, HC341_13645, HC341_18195.
- 2-Pyrone-4,6-dicarboxylate <=> (1E)-4-Oxobut-1-ene-1,2,4-tricarboxylate. 2-Pyrone-4,6-dicarboxylate + H2O <=> (1E)-4-Oxobut-1-ene-1,2,4-tricarboxylate (R04277, EC 3.1.1.57). Catalysed by 2-pyrone-4,6-dicarboxylate lactonase: HC341_04190.
- 5-Hydroxykynurenamine <=> 4,6-Dihydroxyquinoline. 5-Hydroxykynurenamine + H2O + Oxygen <=> 4,6-Dihydroxyquinoline + Ammonia + Hydrogen peroxide + H2O (R04908, EC 1.4.3.4). Catalysed by monoamine oxidase: HC341_04125, HC341_18465.
- Selenohomocysteine <=> L-Selenomethionine. Selenohomocysteine + 5-Methyltetrahydropteroyltri-L-glutamate <=> L-Selenomethionine + Tetrahydropteroyltri-L-glutamate (R09365, EC 2.1.1.13). Catalysed by 5-methyltetrahydrofolate--homocysteine methyltransferase: metH.
- L-Selenomethionine <=> Selenomethionyl-tRNA(Met). ATP + L-Selenomethionine + tRNA(Met) <=> AMP + Diphosphate + Selenomethionyl-tRNA(Met) (R04773, EC 6.1.1.10). Catalysed by methionyl-tRNA synthetase: metG (HC341_05560).
- Guanosine 3'-phosphate <=> Guanosine. Guanosine 3'-phosphate + H2O <=> Guanosine + Orthophosphate (R02148, EC 3.1.3.6). Catalysed by 5'/3'-nucleotidase: surE.
- trans-3-Chloroallyl aldehyde <=> trans-3-Chloro-2-propene-1-ol. trans-3-Chloro-2-propene-1-ol + NAD+ <=> trans-3-Chloroallyl aldehyde + NADH + H+ (R05233, EC 1.1.1.1). Catalysed by S-(hydroxymethyl)glutathione dehydrogenase / alcohol dehydrogenase: HC341_18260.
- trans-3-Chloro-2-propene-1-ol <=> trans-1,3-Dichloropropene. trans-1,3-Dichloropropene + H2O <=> trans-3-Chloro-2-propene-1-ol + Hydrochloric acid (R05367, EC 3.8.1.5). Catalysed by haloalkane dehalogenase: HC341_04385.
- cis-3-Chloroallyl aldehyde <=> cis-3-Chloro-2-propene-1-ol. cis-3-Chloro-2-propene-1-ol + NAD+ <=> cis-3-Chloroallyl aldehyde + NADH + H+ (R05234, EC 1.1.1.1). Catalysed by S-(hydroxymethyl)glutathione dehydrogenase / alcohol dehydrogenase: HC341_18260.
- cis-3-Chloro-2-propene-1-ol <=> cis-1,3-Dichloropropene. cis-1,3-Dichloropropene + H2O <=> cis-3-Chloro-2-propene-1-ol + Hydrochloric acid (R05368, EC 3.8.1.5). Catalysed by haloalkane dehalogenase: HC341_04385.
- 2-Chloroethanol <=> 1,2-Dichloroethane. 1,2-Dichloroethane + H2O <=> 2-Chloroethanol + Hydrochloric acid (R05284, EC 3.8.1.5). Catalysed by haloalkane dehalogenase: HC341_04385.
- Chloroacetic acid <=> Glycolate. Chloroacetic acid + H2O <=> Glycolate + Hydrochloric acid (R05287, EC 3.8.1.2, 3.8.1.3). Catalysed by 2-haloacid dehalogenase: HC341_10560; haloacetate dehalogenase: HC341_07505, HC341_09105.
- Adipyl-CoA <=> 5-Carboxy-2-pentenoyl-CoA. Adipyl-CoA + FAD <=> 5-Carboxy-2-pentenoyl-CoA + FADH2 (R06943, EC 1.3.99.-). Catalysed by acyl-CoA dehydrogenase: HC341_06790.
- 2-Chloromaleylacetate <=> 2-Maleylacetate. 2-Chloromaleylacetate + NADH <=> 2-Maleylacetate + NAD+ + Cl- (R05355, EC 1.3.1.32). Catalysed by maleylacetate reductase: HC341_08735.
- Biuret <=> Urea-1-carboxylate. Biuret + H2O <=> Urea-1-carboxylate + Ammonia (R05563, EC 3.5.1.84). Catalysed by biuret amidohydrolase: HC341_03145.
- Cobalt-precorrin 3 <=> Cobalt-precorrin 4. Cobalt-precorrin 3 + S-Adenosyl-L-methionine <=> Cobalt-precorrin 4 + S-Adenosyl-L-homocysteine (R05809, EC 2.1.1.131). Catalysed by precorrin-3B C17-methyltransferase / cobalt-factor III methyltransferase: cobJ.
- L-Allothreonine <=> Glycine. L-Allothreonine <=> Glycine + Acetaldehyde (R06171, EC 4.1.2.48). Catalysed by threonine aldolase: HC341_06095.
- (R,R)-Tartaric acid <=> 2-Hydroxy-3-oxosuccinate. (R,R)-Tartaric acid + NAD+ <=> 2-Hydroxy-3-oxosuccinate + NADH + H+ (R06180, EC 1.1.1.93). Catalysed by tartrate dehydrogenase/decarboxylase / D-malate dehydrogenase: HC341_03460.
- L-Allothreonine <=> L-2-Amino-3-oxobutanoic acid. L-Allothreonine + NADP+ <=> L-2-Amino-3-oxobutanoic acid + NADPH + H+ (R10851, EC 1.1.1.381). Catalysed by 3-hydroxy acid dehydrogenase / malonic semialdehyde reductase: HC341_02690.
- (S)-2-Aminobutanoate <=> 2-Oxobutanoate. (S)-2-Aminobutanoate + 2-Oxoglutarate <=> 2-Oxobutanoate + L-Glutamate (R10991, EC 2.6.1.42). Catalysed by branched-chain amino acid aminotransferase: HC341_17730.
- (S)-2-Aminobutanoate <=> gamma-L-Glutamyl-L-2-aminobutyrate. ATP + L-Glutamate + (S)-2-Aminobutanoate <=> ADP + Orthophosphate + gamma-L-Glutamyl-L-2-aminobutyrate (R10993, EC 6.3.2.2). Catalysed by glutamate---cysteine ligase: HC341_03440.
- gamma-L-Glutamyl-L-2-aminobutyrate <=> Ophthalmate. ATP + gamma-L-Glutamyl-L-2-aminobutyrate + Glycine <=> ADP + Orthophosphate + Ophthalmate (R10994, EC 6.3.2.3). Catalysed by glutathione synthase: gshB.
- Oxamate <=> Oxalate. Oxamate + H2O <=> Oxalate + Ammonia (R11617, EC 3.5.1.126). Catalysed by oxamate amidohydrolase: HC341_01675.
- H. pylori KDO2-lipid IVA <=> Stearoyl-KDO2-lipid IVA. Octadecanoyl-[acyl-carrier protein] + H. pylori KDO2-lipid IVA <=> Stearoyl-KDO2-lipid IVA + Acyl-carrier protein (R12193, EC 2.3.1.-). Catalysed by Kdo2-lipid IVA lauroyltransferase/acyltransferase: HC341_00380, HC341_17635.
- Acyl-[acyl-carrier protein] <=> Acyl phosphate. Acyl-[acyl-carrier protein] + Orthophosphate <=> Acyl phosphate + Acyl-carrier protein (R12240, EC 2.3.1.274). Catalysed by phosphate acyltransferase: plsX (HC341_09980).
- Acyl-[acyl-carrier protein] + Malonyl-[acyl-carrier protein] <=> 3-Oxoacyl-[acyl-carrier protein] + CO2 + Acyl-carrier protein (R02768, EC 2.3.1.179, 2.3.1.41). Catalysed by 3-oxoacyl-[acyl-carrier-protein] synthase I: fabB; 3-oxoacyl-[acyl-carrier-protein] synthase II: fabF.
- 1,3,4,6-Tetrachloro-1,4-cyclohexadiene + H2O <=> 2,4,5-Trichloro-2,5-cyclohexadiene-1-ol + Hydrochloric acid (R05369, EC 3.8.1.5). Catalysed by haloalkane dehalogenase: HC341_04385.
- 2,4,5-Trichloro-2,5-cyclohexadiene-1-ol + H2O <=> 2,5-Dichloro-2,5-cyclohexadiene-1,4-diol + Hydrochloric acid (R05370, EC 3.8.1.5). Catalysed by haloalkane dehalogenase: HC341_04385.

Other genes on the map:
- ccoN (HC341_06920): cytochrome-c oxidase, cbb3-type subunit I [K00404; EC 7.1.1.9]
- ccoO (HC341_06925): cytochrome-c oxidase, cbb3-type subunit II [K00405]
- ccoP (HC341_06935): cytochrome-c oxidase, cbb3-type subunit III [K00406]
- HC341_06930: cbb3-type cytochrome c oxidase subunit 3 [K00407]
- petA (HC341_06295): ubiquinol-cytochrome c reductase iron-sulfur subunit [K00411; EC 7.1.1.8]
- petA (HC341_14470): ubiquinol-cytochrome c reductase iron-sulfur subunit [K00411; EC 7.1.1.8]
- HC341_14465: cytochrome bc complex cytochrome b subunit [K00412]
- HC341_14460: cytochrome c1 [K00413]
- atpB (HC341_18670): F0F1 ATP synthase subunit A [K02108]
- HC341_18660: F0F1 ATP synthase subunit B [K02109]
- atpE (HC341_18665): F0F1 ATP synthase subunit C [K02110]
- HC341_18650: F0F1 ATP synthase subunit alpha [K02111; EC 7.1.2.2, 7.2.2.1]
- atpD (HC341_18640): F0F1 ATP synthase subunit beta [K02112; EC 7.1.2.2, 7.2.2.1]
- HC341_18655: F0F1 ATP synthase subunit delta [K02113]
- HC341_18635: F0F1 ATP synthase subunit epsilon [K02114]
- atpG (HC341_18645): F0F1 ATP synthase subunit gamma [K02115]
- HC341_16790: cytochrome c oxidase assembly protein [K02258]
- ctaD (HC341_16795): cytochrome c oxidase subunit I [K02274; EC 7.1.1.9]
- coxB (HC341_16800): cytochrome c oxidase subunit II [K02275; EC 7.1.1.9]
- HC341_16785: cytochrome c oxidase subunit 3 [K02276; EC 7.1.1.9]
- HC341_17640: O-antigen ligase family protein [K02847; EC 2.4.99.26]
- HC341_14405: penicillin-binding protein 2 [K03587; EC 3.4.16.4]
- mrcB (HC341_13220): penicillin-binding protein 1B [K05365; EC 2.4.99.28, 3.4.16.4]
- HC341_01055: penicillin-binding protein 1A [K05366; EC 2.4.99.28, 3.4.16.4]
- mrdA (HC341_15320): penicillin-binding protein 2 [K05515; EC 3.4.16.4]
- HC341_15340: D-alanyl-D-alanine carboxypeptidase [K07258; EC 3.4.16.4]
- dacB (HC341_05880): D-alanyl-D-alanine carboxypeptidase/D-alanyl-D-alanine-endopeptidase [K07259; EC 3.4.16.4, 3.4.21.-]

Name of this pathway: Metabolic pathways - Aquisalimonas sp. 2447
KEGG pathway nax01100

Modules complete in this genome:
- Valine/isoleucine biosynthesis, pyruvate => valine / 2-oxobutanoate => isoleucine (M00019)
- Serine biosynthesis, glycerate-3P => serine (M00020)
- Shikimate pathway, phosphoenolpyruvate + erythrose-4P => chorismate (M00022)
- Tryptophan biosynthesis, chorismate => tryptophan (M00023)
- Riboflavin biosynthesis, plants and bacteria, GTP => riboflavin/FMN/FAD (M00125)
- Histidine biosynthesis, PRPP => histidine (M00026)
- Ornithine biosynthesis, glutamate => ornithine (M00028)
- De novo purine biosynthesis, PRPP + glutamine => IMP (M00048)
- Adenine ribonucleotide biosynthesis, IMP => ADP,ATP (M00049)
- Guanine ribonucleotide biosynthesis, IMP => GDP,GTP (M00050)
- Pyrimidine ribonucleotide biosynthesis, UMP => UDP/UTP,CDP/CTP (M00052)
- Cytochrome c oxidase, cbb3-type (M00156)
- Ectoine biosynthesis, aspartate => ectoine (M00033)
- Leucine degradation, leucine => acetoacetate + acetyl-CoA (M00036)
- beta-Oxidation, acyl-CoA synthesis (M00086)
- CMP-KDO biosynthesis, ribulose-5P => CMP-KDO (M00063)
- C1-unit interconversion, prokaryotes (M00140)
- NADH:quinone oxidoreductase, prokaryotes (M00144)
- Succinate dehydrogenase, prokaryotes (M00149)
- Citrate cycle, first carbon oxidation, oxaloacetate => 2-oxoglutarate (M00010)
- Citrate cycle, second carbon oxidation, 2-oxoglutarate => oxaloacetate (M00011)
- Glyoxylate cycle (M00012)
- Glycolysis, core module involving three-carbon compounds (M00002)
- PRPP biosynthesis, ribose-5P => PRPP (M00005)
- NAD biosynthesis, aspartate => quinolinate => NAD (M00115)
- Ubiquinone biosynthesis, prokaryotes, chorismate (+ polyprenyl-PP) => ubiquinol (M00117)
- Glutathione biosynthesis, glutamate => glutathione (M00118)
- Pentose phosphate pathway, non-oxidative phase, fructose-6P => ribose-5P (M00007)
- Citrate cycle (TCA cycle, Krebs cycle) (M00009)
- Proline biosynthesis, glutamate => proline (M00015)
- Lysine biosynthesis, succinyl-DAP pathway, aspartate => lysine (M00016)
- Threonine biosynthesis, aspartate => homoserine => threonine (M00018)
- Coenzyme A biosynthesis, pantothenate => CoA (M00120)
- Heme biosynthesis, plants and bacteria, glutamate => heme (M00121)
- Cobalamin biosynthesis, cobyrinate a,c-diamide => cobalamin (M00122)
- Biotin biosynthesis, pimeloyl-ACP/CoA => biotin (M00123)
- Cytochrome bc1 complex respiratory unit (M00151)
- Cytochrome c oxidase, prokaryotes (M00155)
- Betaine biosynthesis, choline => betaine (M00555)
- Glycine cleavage system (M00621)
- Assimilatory nitrate reduction, nitrate => ammonia (M00531)
- Isoleucine biosynthesis, threonine => 2-oxobutanoate => isoleucine (M00570)
- F-type ATPase, prokaryotes and chloroplasts (M00157)
- Phosphate acetyltransferase-acetate kinase pathway, acetyl-CoA => acetate (M00579)
- Leucine biosynthesis, 2-oxoisovalerate => 2-oxoisocaproate (M00432)
- Fatty acid biosynthesis, initiation (M00082)
- Fatty acid biosynthesis, elongation (M00083)
- CAM (Crassulacean acid metabolism), dark (M00168)
- Pyruvate oxidation, pyruvate => acetyl-CoA (M00307)
- beta-Oxidation (M00087)
- Phosphatidylcholine (PC) biosynthesis, PE => PC (M00091)
- Phosphatidylethanolamine (PE) biosynthesis, PA => PS => PE (M00093)
- Arginine biosynthesis, ornithine => arginine (M00844)
- Siroheme biosynthesis, glutamyl-tRNA => siroheme (M00846)
- Lipoic acid biosynthesis, plants and bacteria, octanoyl-ACP => dihydrolipoyl-E2/H (M00881)
- Molybdenum cofactor biosynthesis, GTP => molybdenum cofactor (M00880)
- Proline degradation, proline => glutamate (M00970)
- UDP-GlcNAc biosynthesis, prokaryotes, Fru-6P => UDP-GlcNAc (M00909)
- UDP-MurNAc biosynthesis, Fru-6P => UDP-MurNAc (M00995)
- UDP-GlcA/GalA biosynthesis, UDP-Glc => UDP-GlcA => UDP-GalA (M00999)
- UDP-QuiNAc biosynthesis, UDP-GlcNAc => UDP-QuiNAc (M01009)
- UDP-MurNAc biosynthesis, anhMurNAc => UDP-MurNAc (M00996)
- Methylcitrate cycle (M00982)
- GDP-Man biosynthesis, Fru-6P => GDP-Man (M01000)

Related pathways:
- Glycolysis / Gluconeogenesis; Citrate cycle (TCA cycle); Pentose phosphate pathway; Pentose and glucuronate interconversions; Fructose and mannose metabolism; Galactose metabolism; Ascorbate and aldarate metabolism; Fatty acid biosynthesis; Fatty acid degradation; Ubiquinone and other terpenoid-quinone biosynthesis; Oxidative phosphorylation; Arginine biosynthesis; Purine metabolism; Pyrimidine metabolism; Alanine, aspartate and glutamate metabolism; Glycine, serine and threonine metabolism; Monobactam biosynthesis; Cysteine and methionine metabolism; Valine, leucine and isoleucine degradation; Valine, leucine and isoleucine biosynthesis; Lysine biosynthesis; Lysine degradation; Arginine and proline metabolism; Carbapenem biosynthesis; Histidine metabolism; Tyrosine metabolism; Phenylalanine metabolism; Chlorocyclohexane and chlorobenzene degradation; Benzoate degradation; Fluorobenzoate degradation; Tryptophan metabolism; Phenylalanine, tyrosine and tryptophan biosynthesis; Novobiocin biosynthesis; beta-Alanine metabolism; Taurine and hypotaurine metabolism; Selenocompound metabolism; Cyanoamino acid metabolism; D-Amino acid metabolism; Glutathione metabolism; Starch and sucrose metabolism; Amino sugar and nucleotide sugar metabolism; Streptomycin biosynthesis; Lipopolysaccharide biosynthesis; O-Antigen nucleotide sugar biosynthesis; Exopolysaccharide biosynthesis; Peptidoglycan biosynthesis; Teichoic acid biosynthesis; Glycerolipid metabolism; Inositol phosphate metabolism; Glycerophospholipid metabolism; alpha-Linolenic acid metabolism; Pyruvate metabolism; Toluene degradation; Chloroalkane and chloroalkene degradation; Naphthalene degradation; Aminobenzoate degradation; Glyoxylate and dicarboxylate metabolism; Propanoate metabolism; Styrene degradation; Butanoate metabolism; C5-Branched dibasic acid metabolism; One carbon pool by folate; Methane metabolism; Thiamine metabolism; Riboflavin metabolism; Vitamin B6 metabolism; Nicotinate and nicotinamide metabolism; Pantothenate and CoA biosynthesis; Biotin metabolism; Lipoic acid metabolism; Folate biosynthesis; Atrazine degradation; Porphyrin metabolism; Terpenoid backbone biosynthesis; Carotenoid biosynthesis; Pinene, camphor and geraniol degradation; Nitrogen metabolism; Sulfur metabolism; Caprolactam degradation; Biosynthesis of various plant secondary metabolites
